One subsystem of eciML1515-bayesian (HanhanXioyoge/ECOMAP), a genome-scale metabolic model of Escherichia coli str. K-12 substr. MG1655: 501 reactions and 180 genes (part 3 of 4).
The model file names no subsystems; reactions are grouped by the subsystem or pathway that their identifiers have in BiGG, VMH, KEGG or MetaCyc, so a group may be only a fragment of its pathway.

236. Murein D,D-carboxypeptidase (murein5p3p) (periplasm), EC 3.4.16.4
   H2O [periplasm] + Two linked disacharide pentapeptide and tripeptide murein units (uncrosslinked, middle of chain) [periplasm] + 5.32901 prot_P24228 [cytosol] → D-Alanine [periplasm] + Two linked disacharide tetrapeptide and tripeptide murein units (uncrosslinked, middle of chain) [periplasm]
   Genes: dacB [b3182]

237. Murein D,D-carboxypeptidase (murein5p3p) (periplasm), EC 3.4.16.4
   H2O [periplasm] + Two linked disacharide pentapeptide and tripeptide murein units (uncrosslinked, middle of chain) [periplasm] + 4.48652 prot_P08506 [cytosol] → D-Alanine [periplasm] + Two linked disacharide tetrapeptide and tripeptide murein units (uncrosslinked, middle of chain) [periplasm]
   Genes: dacC [b0839]

238. Murein D,D-carboxypeptidase (murein5p3p) (periplasm), EC 3.4.16.4
   H2O [periplasm] + Two linked disacharide pentapeptide and tripeptide murein units (uncrosslinked, middle of chain) [periplasm] + 4.45947 prot_P33013 [cytosol] → D-Alanine [periplasm] + Two linked disacharide tetrapeptide and tripeptide murein units (uncrosslinked, middle of chain) [periplasm]
   Genes: dacD [b2010]

239. Murein D,D-carboxypeptidase (murein5p3p) (periplasm), EC 3.4.16.4
   H2O [periplasm] + Two linked disacharide pentapeptide and tripeptide murein units (uncrosslinked, middle of chain) [periplasm] + 4.91276 prot_P77619 [cytosol] → D-Alanine [periplasm] + Two linked disacharide tetrapeptide and tripeptide murein units (uncrosslinked, middle of chain) [periplasm]
   Genes: yfeW [b2430]

240. Murein D,D-carboxypeptidase (murein5p3p) (periplasm), EC 3.4.16.4
   H2O [periplasm] + Two linked disacharide pentapeptide and tripeptide murein units (uncrosslinked, middle of chain) [periplasm] + 4.30545 prot_P0AD70 [cytosol] → D-Alanine [periplasm] + Two linked disacharide tetrapeptide and tripeptide murein units (uncrosslinked, middle of chain) [periplasm]
   Genes: ampH [b0376]

241. Murein L,D-carboxypeptidase (murein5p5p) (periplasm), EC 3.4.17.13
   H2O [periplasm] + Two linked disacharide pentapeptide murein units (uncrosslinked, middle of chain) [periplasm] + 0.0626424 prot_P76193 [cytosol] → D-Alanyl-D-alanine [periplasm] + Two linked disacharide pentapeptide and tripeptide murein units (uncrosslinked, middle of chain) [periplasm]
   Genes: ldtE [b1678]

242. Murein L,D-carboxypeptidase (murein5p5p) (periplasm), EC 3.4.17.13
   H2O [periplasm] + Two linked disacharide pentapeptide murein units (uncrosslinked, middle of chain) [periplasm] + 0.0578559 prot_P0AAX8 [cytosol] → D-Alanyl-D-alanine [periplasm] + Two linked disacharide pentapeptide and tripeptide murein units (uncrosslinked, middle of chain) [periplasm]
   Genes: ldtB [b0819]

243. Murein L,D-carboxypeptidase (murein5p5p) (periplasm), EC 3.4.17.13
   H2O [periplasm] + Two linked disacharide pentapeptide murein units (uncrosslinked, middle of chain) [periplasm] + 0.117729 prot_P22525 [cytosol] → D-Alanyl-D-alanine [periplasm] + Two linked disacharide pentapeptide and tripeptide murein units (uncrosslinked, middle of chain) [periplasm]
   Genes: ldtD [b0925]

244. Murein L,D-carboxypeptidase (murein5p5p) (periplasm), EC 3.4.17.13
   H2O [periplasm] + Two linked disacharide pentapeptide murein units (uncrosslinked, middle of chain) [periplasm] + 0.0597413 prot_P39176 [cytosol] → D-Alanyl-D-alanine [periplasm] + Two linked disacharide pentapeptide and tripeptide murein units (uncrosslinked, middle of chain) [periplasm]
   Genes: ldtA [b1990]

245. Murein polymerizing transglycosylase 2 (three linked units)
   Two linked disacharide pentapeptide murein units (uncrosslinked, middle of chain) [periplasm] + Undecaprenyl-diphospho-N-acetylmuramoyl-(N-acetylglucosamine)-L-ala-D-glu-meso-2,6-diaminopimeloyl-D-ala-D-ala [cytosol] + 1.15983 prot_P0ABG4 [cytosol] + 2.37815 prot_P02919 [cytosol] + 1.39388 prot_P0AF16 [cytosol] → H+ [cytosol] + Three linked disacharide pentapeptide murein units (uncrosslinked, middle of chain) [periplasm] + Undecaprenyl diphosphate [cytosol]
   Genes: mrcB [b0149] and murJ [b1069] and ftsW [b0089]

246. Murein crosslinking transpeptidase 1A:(A2pm->D-ala) (periplasm)
   Three linked disacharide pentapeptide murein units (uncrosslinked, middle of chain) [periplasm] + 2.21795 prot_P0AD68 [cytosol] + 2.46031 prot_P0AD65 [cytosol] + 3.25125 prot_P02918 [cytosol] → 2 D-Alanine [periplasm] + Three disacharide linked murein units (pentapeptide crosslinked tetrapeptide (A2pm->D-ala) tetrapeptide corsslinked tetrapeptide (A2pm->D-ala)) (middle of chain) [periplasm]
   Genes: mrdA [b0635] and ftsI [b0084] and mrcA [b3396]

247. Murein D,D-carboxypeptidase (murein5px4px4p) (periplasm), EC 3.4.16.4
   H2O [periplasm] + Three disacharide linked murein units (pentapeptide crosslinked tetrapeptide (A2pm->D-ala) tetrapeptide corsslinked tetrapeptide (A2pm->D-ala)) (middle of chain) [periplasm] + 4.57243 prot_P0AEB2 [cytosol] → D-Alanine [periplasm] + Three disacharide linked murein units (tetrapeptide crosslinked tetrapeptide (A2pm->D-ala) & tetrapeptide corsslinked tetrapeptide (A2pm->D-ala)) (middle of chain) [periplasm]
   Genes: dacA [b0632]

248. Murein D,D-endopeptidase (murein4px4px4p) (periplasm)
   H2O [periplasm] + Three disacharide linked murein units (tetrapeptide crosslinked tetrapeptide (A2pm->D-ala) & tetrapeptide corsslinked tetrapeptide (A2pm->D-ala)) (middle of chain) [periplasm] + 0.0012733 prot_P24228 [cytosol] → Three disacharide linked murein units (tetrapeptide crosslinked tetrapeptide (A2pm->D-ala), one uncrosslinked tetrapaptide) (middle of chain) [periplasm]
   Genes: dacB [b3182]

249. Murein lytic transglycosylase (murein4px4p4p) (periplasm)
   Three disacharide linked murein units (tetrapeptide crosslinked tetrapeptide (A2pm->D-ala), one uncrosslinked tetrapaptide) (middle of chain) [periplasm] + 0.0616956 prot_P0AGC3 [cytosol] → N-Acetyl-D-glucosamine(anhydrous)N-Acetylmuramyl-tetrapeptide [periplasm] + Two disacharide linked murein units, tetrapeptide corsslinked tetrapeptide (A2pm->D-ala) (middle of chain) [periplasm]
   Genes: slt [b4392]

250. Murein lytic transglycosylase (murein4px4p4p) (periplasm)
   Three disacharide linked murein units (tetrapeptide crosslinked tetrapeptide (A2pm->D-ala), one uncrosslinked tetrapaptide) (middle of chain) [periplasm] + 0.0801755 prot_P0A935 [cytosol] → N-Acetyl-D-glucosamine(anhydrous)N-Acetylmuramyl-tetrapeptide [periplasm] + Two disacharide linked murein units, tetrapeptide corsslinked tetrapeptide (A2pm->D-ala) (middle of chain) [periplasm]
   Genes: mltA [b2813]

251. Murein lytic transglycosylase (murein4px4p4p) (periplasm)
   Three disacharide linked murein units (tetrapeptide crosslinked tetrapeptide (A2pm->D-ala), one uncrosslinked tetrapaptide) (middle of chain) [periplasm] + 0.0784441 prot_P41052 [cytosol] → N-Acetyl-D-glucosamine(anhydrous)N-Acetylmuramyl-tetrapeptide [periplasm] + Two disacharide linked murein units, tetrapeptide corsslinked tetrapeptide (A2pm->D-ala) (middle of chain) [periplasm]
   Genes: mltB [b2701]

252. Murein lytic transglycosylase (murein4px4p4p) (periplasm)
   Three disacharide linked murein units (tetrapeptide crosslinked tetrapeptide (A2pm->D-ala), one uncrosslinked tetrapaptide) (middle of chain) [periplasm] + 0.051436 prot_P0C960 [cytosol] → N-Acetyl-D-glucosamine(anhydrous)N-Acetylmuramyl-tetrapeptide [periplasm] + Two disacharide linked murein units, tetrapeptide corsslinked tetrapeptide (A2pm->D-ala) (middle of chain) [periplasm]
   Genes: emtA [b1193]

253. Murein lytic transglycosylase (murein4px4p4p) (periplasm)
   Three disacharide linked murein units (tetrapeptide crosslinked tetrapeptide (A2pm->D-ala), one uncrosslinked tetrapaptide) (middle of chain) [periplasm] + 0.399128 prot_P0C066 [cytosol] → N-Acetyl-D-glucosamine(anhydrous)N-Acetylmuramyl-tetrapeptide [periplasm] + Two disacharide linked murein units, tetrapeptide corsslinked tetrapeptide (A2pm->D-ala) (middle of chain) [periplasm]
   Genes: mltC [b2963]

254. Murein lytic transglycosylase (murein4px4p4p) (periplasm)
   Three disacharide linked murein units (tetrapeptide crosslinked tetrapeptide (A2pm->D-ala), one uncrosslinked tetrapaptide) (middle of chain) [periplasm] + 0.0713124 prot_P0AGC5 [cytosol] → N-Acetyl-D-glucosamine(anhydrous)N-Acetylmuramyl-tetrapeptide [periplasm] + Two disacharide linked murein units, tetrapeptide corsslinked tetrapeptide (A2pm->D-ala) (middle of chain) [periplasm]
   Genes: mltF [b2558]

255. Murein lytic transglycosylase (murein4px4p4p) (periplasm)
   Three disacharide linked murein units (tetrapeptide crosslinked tetrapeptide (A2pm->D-ala), one uncrosslinked tetrapaptide) (middle of chain) [periplasm] + 0.417774 prot_P0AEZ7 [cytosol] → N-Acetyl-D-glucosamine(anhydrous)N-Acetylmuramyl-tetrapeptide [periplasm] + Two disacharide linked murein units, tetrapeptide corsslinked tetrapeptide (A2pm->D-ala) (middle of chain) [periplasm]
   Genes: mltD [b0211]

256. Murein lytic transglycosylase (murein4px4p4p) (periplasm)
   Three disacharide linked murein units (tetrapeptide crosslinked tetrapeptide (A2pm->D-ala), one uncrosslinked tetrapaptide) (middle of chain) [periplasm] + 0.049988 prot_P28306 [cytosol] → N-Acetyl-D-glucosamine(anhydrous)N-Acetylmuramyl-tetrapeptide [periplasm] + Two disacharide linked murein units, tetrapeptide corsslinked tetrapeptide (A2pm->D-ala) (middle of chain) [periplasm]
   Genes: mltG [b1097]

257. Murein D,D-endopeptidase (murein4px4px4p) (periplasm)
   H2O [periplasm] + Three disacharide linked murein units (tetrapeptide crosslinked tetrapeptide (A2pm->D-ala) & tetrapeptide corsslinked tetrapeptide (A2pm->D-ala)) (middle of chain) [periplasm] + 0.669711 prot_P0C0T5 [cytosol] → Three disacharide linked murein units (tetrapeptide crosslinked tetrapeptide (A2pm->D-ala), one uncrosslinked tetrapaptide) (middle of chain) [periplasm]
   Genes: mepA [b2328]

258. Murein D,D-endopeptidase (murein4px4px4p) (periplasm)
   H2O [periplasm] + Three disacharide linked murein units (tetrapeptide crosslinked tetrapeptide (A2pm->D-ala) & tetrapeptide corsslinked tetrapeptide (A2pm->D-ala)) (middle of chain) [periplasm] + 0.000833014 prot_P0AFI5 [cytosol] → Three disacharide linked murein units (tetrapeptide crosslinked tetrapeptide (A2pm->D-ala), one uncrosslinked tetrapaptide) (middle of chain) [periplasm]
   Genes: pbpG [b2134]

259. Murein D,D-endopeptidase (murein4px4px4p) (periplasm)
   H2O [periplasm] + Three disacharide linked murein units (tetrapeptide crosslinked tetrapeptide (A2pm->D-ala) & tetrapeptide corsslinked tetrapeptide (A2pm->D-ala)) (middle of chain) [periplasm] + 0.00102874 prot_P0AD70 [cytosol] → Three disacharide linked murein units (tetrapeptide crosslinked tetrapeptide (A2pm->D-ala), one uncrosslinked tetrapaptide) (middle of chain) [periplasm]
   Genes: ampH [b0376]

260. Murein D,D-endopeptidase (murein4px4px4p) (periplasm)
   H2O [periplasm] + Three disacharide linked murein units (tetrapeptide crosslinked tetrapeptide (A2pm->D-ala) & tetrapeptide corsslinked tetrapeptide (A2pm->D-ala)) (middle of chain) [periplasm] + 0.0365278 prot_P0AFV4 [cytosol] → Three disacharide linked murein units (tetrapeptide crosslinked tetrapeptide (A2pm->D-ala), one uncrosslinked tetrapaptide) (middle of chain) [periplasm]
   Genes: mepS [b2175]

261. Murein D,D-endopeptidase (murein4px4px4p) (periplasm)
   H2O [periplasm] + Three disacharide linked murein units (tetrapeptide crosslinked tetrapeptide (A2pm->D-ala) & tetrapeptide corsslinked tetrapeptide (A2pm->D-ala)) (middle of chain) [periplasm] + 0.000735423 prot_P76190 [cytosol] → Three disacharide linked murein units (tetrapeptide crosslinked tetrapeptide (A2pm->D-ala), one uncrosslinked tetrapaptide) (middle of chain) [periplasm]
   Genes: mepH [b1655]

262. Murein D,D-endopeptidase (murein4px4px4p) (periplasm)
   H2O [periplasm] + Three disacharide linked murein units (tetrapeptide crosslinked tetrapeptide (A2pm->D-ala) & tetrapeptide corsslinked tetrapeptide (A2pm->D-ala)) (middle of chain) [periplasm] + 1.09018 prot_P0AFS9 [cytosol] → Three disacharide linked murein units (tetrapeptide crosslinked tetrapeptide (A2pm->D-ala), one uncrosslinked tetrapaptide) (middle of chain) [periplasm]
   Genes: mepM [b1856]

263. Murein D,D-carboxypeptidase (murein5px4px4p) (periplasm), EC 3.4.16.4
   H2O [periplasm] + Three disacharide linked murein units (pentapeptide crosslinked tetrapeptide (A2pm->D-ala) tetrapeptide corsslinked tetrapeptide (A2pm->D-ala)) (middle of chain) [periplasm] + 5.32901 prot_P24228 [cytosol] → D-Alanine [periplasm] + Three disacharide linked murein units (tetrapeptide crosslinked tetrapeptide (A2pm->D-ala) & tetrapeptide corsslinked tetrapeptide (A2pm->D-ala)) (middle of chain) [periplasm]
   Genes: dacB [b3182]

264. Murein D,D-carboxypeptidase (murein5px4px4p) (periplasm), EC 3.4.16.4
   H2O [periplasm] + Three disacharide linked murein units (pentapeptide crosslinked tetrapeptide (A2pm->D-ala) tetrapeptide corsslinked tetrapeptide (A2pm->D-ala)) (middle of chain) [periplasm] + 4.48652 prot_P08506 [cytosol] → D-Alanine [periplasm] + Three disacharide linked murein units (tetrapeptide crosslinked tetrapeptide (A2pm->D-ala) & tetrapeptide corsslinked tetrapeptide (A2pm->D-ala)) (middle of chain) [periplasm]
   Genes: dacC [b0839]

265. Murein D,D-carboxypeptidase (murein5px4px4p) (periplasm), EC 3.4.16.4
   H2O [periplasm] + Three disacharide linked murein units (pentapeptide crosslinked tetrapeptide (A2pm->D-ala) tetrapeptide corsslinked tetrapeptide (A2pm->D-ala)) (middle of chain) [periplasm] + 4.45947 prot_P33013 [cytosol] → D-Alanine [periplasm] + Three disacharide linked murein units (tetrapeptide crosslinked tetrapeptide (A2pm->D-ala) & tetrapeptide corsslinked tetrapeptide (A2pm->D-ala)) (middle of chain) [periplasm]
   Genes: dacD [b2010]

266. Murein D,D-carboxypeptidase (murein5px4px4p) (periplasm), EC 3.4.16.4
   H2O [periplasm] + Three disacharide linked murein units (pentapeptide crosslinked tetrapeptide (A2pm->D-ala) tetrapeptide corsslinked tetrapeptide (A2pm->D-ala)) (middle of chain) [periplasm] + 4.91276 prot_P77619 [cytosol] → D-Alanine [periplasm] + Three disacharide linked murein units (tetrapeptide crosslinked tetrapeptide (A2pm->D-ala) & tetrapeptide corsslinked tetrapeptide (A2pm->D-ala)) (middle of chain) [periplasm]
   Genes: yfeW [b2430]

267. Murein D,D-carboxypeptidase (murein5px4px4p) (periplasm), EC 3.4.16.4
   H2O [periplasm] + Three disacharide linked murein units (pentapeptide crosslinked tetrapeptide (A2pm->D-ala) tetrapeptide corsslinked tetrapeptide (A2pm->D-ala)) (middle of chain) [periplasm] + 4.30545 prot_P0AD70 [cytosol] → D-Alanine [periplasm] + Three disacharide linked murein units (tetrapeptide crosslinked tetrapeptide (A2pm->D-ala) & tetrapeptide corsslinked tetrapeptide (A2pm->D-ala)) (middle of chain) [periplasm]
   Genes: ampH [b0376]

268. Murein crosslinking transpeptidase 1A:(A2pm->D-ala) (periplasm)
   Three linked disacharide pentapeptide murein units (uncrosslinked, middle of chain) [periplasm] + 2.21795 prot_P0AD68 [cytosol] + 3.27406 prot_P02919 [cytosol] + 2.46031 prot_P0AD65 [cytosol] → 2 D-Alanine [periplasm] + Three disacharide linked murein units (pentapeptide crosslinked tetrapeptide (A2pm->D-ala) tetrapeptide corsslinked tetrapeptide (A2pm->D-ala)) (middle of chain) [periplasm]
   Genes: mrdA [b0635] and ftsI [b0084] and mrcB [b0149]

269. Murein polymerizing transglycosylase 2 (three linked units)
   Two linked disacharide pentapeptide murein units (uncrosslinked, middle of chain) [periplasm] + Undecaprenyl-diphospho-N-acetylmuramoyl-(N-acetylglucosamine)-L-ala-D-glu-meso-2,6-diaminopimeloyl-D-ala-D-ala [cytosol] + 4.08169 prot_P0ABG4 [cytosol] + 4.90536 prot_P0AF16 [cytosol] + 2.42681 prot_P46022 [cytosol] → H+ [cytosol] + Three linked disacharide pentapeptide murein units (uncrosslinked, middle of chain) [periplasm] + Undecaprenyl diphosphate [cytosol]
   Genes: murJ [b1069] and ftsW [b0089] and mtgA [b3208]

270. Murein polymerizing transglycosylase 2 (three linked units)
   Two linked disacharide pentapeptide murein units (uncrosslinked, middle of chain) [periplasm] + Undecaprenyl-diphospho-N-acetylmuramoyl-(N-acetylglucosamine)-L-ala-D-glu-meso-2,6-diaminopimeloyl-D-ala-D-ala [cytosol] + 0.921451 prot_P0ABG4 [cytosol] + 1.1074 prot_P0AF16 [cytosol] + 1.8762 prot_P02918 [cytosol] → H+ [cytosol] + Three linked disacharide pentapeptide murein units (uncrosslinked, middle of chain) [periplasm] + Undecaprenyl diphosphate [cytosol]
   Genes: mrcA [b3396] and murJ [b1069] and ftsW [b0089]

271. Murein polymerizing transglycosylase 2 (three linked units)
   Two linked disacharide pentapeptide murein units (uncrosslinked, middle of chain) [periplasm] + Undecaprenyl-diphospho-N-acetylmuramoyl-(N-acetylglucosamine)-L-ala-D-glu-meso-2,6-diaminopimeloyl-D-ala-D-ala [cytosol] + 1.35327 prot_P0ABG4 [cytosol] + 1.62635 prot_P0AF16 [cytosol] + 2.50329 prot_P76577 [cytosol] → H+ [cytosol] + Three linked disacharide pentapeptide murein units (uncrosslinked, middle of chain) [periplasm] + Undecaprenyl diphosphate [cytosol]
   Genes: pbpC [b2519] and murJ [b1069] and ftsW [b0089]

272. Murein polymerizing transglycosylase
   2 Undecaprenyl-diphospho-N-acetylmuramoyl-(N-acetylglucosamine)-L-ala-D-glu-meso-2,6-diaminopimeloyl-D-ala-D-ala [cytosol] + 0.921451 prot_P0ABG4 [cytosol] + 1.1074 prot_P0AF16 [cytosol] + 1.8762 prot_P02918 [cytosol] → 2 H+ [cytosol] + Two linked disacharide pentapeptide murein units (uncrosslinked, middle of chain) [periplasm] + 2 Undecaprenyl diphosphate [cytosol]
   Genes: mrcA [b3396] and murJ [b1069] and ftsW [b0089]

273. Murein polymerizing transglycosylase
   2 Undecaprenyl-diphospho-N-acetylmuramoyl-(N-acetylglucosamine)-L-ala-D-glu-meso-2,6-diaminopimeloyl-D-ala-D-ala [cytosol] + 1.35327 prot_P0ABG4 [cytosol] + 1.62635 prot_P0AF16 [cytosol] + 2.50329 prot_P76577 [cytosol] → 2 H+ [cytosol] + Two linked disacharide pentapeptide murein units (uncrosslinked, middle of chain) [periplasm] + 2 Undecaprenyl diphosphate [cytosol]
   Genes: pbpC [b2519] and murJ [b1069] and ftsW [b0089]

274. Murein polymerizing transglycosylase
   2 Undecaprenyl-diphospho-N-acetylmuramoyl-(N-acetylglucosamine)-L-ala-D-glu-meso-2,6-diaminopimeloyl-D-ala-D-ala [cytosol] + 1.1598 prot_P0ABG4 [cytosol] + 2.37808 prot_P02919 [cytosol] + 1.39384 prot_P0AF16 [cytosol] → 2 H+ [cytosol] + Two linked disacharide pentapeptide murein units (uncrosslinked, middle of chain) [periplasm] + 2 Undecaprenyl diphosphate [cytosol]
   Genes: mrcB [b0149] and murJ [b1069] and ftsW [b0089]

275. Sodium transport out via proton antiport (cytoplasm to periplasm)
   H+ [periplasm] + Sodium [cytosol] + 0.473515 prot_P0AEY8 [cytosol] → H+ [cytosol] + Sodium [periplasm]
   Genes: mdfA [b0842]

276. Sodium transport out via proton antiport (cytoplasm to periplasm)
   H+ [periplasm] + Sodium [cytosol] + 0.418462 prot_P31801 [cytosol] → H+ [cytosol] + Sodium [periplasm]
   Genes: chaA [b1216]

277. Novobiocin transport via TolC system
   H+ [periplasm] + Novobiocin [periplasm] + 2.70494 prot_P0AE06 [cytosol] + 3.6233 prot_P24177 [cytosol] + 1.72247 prot_P02930 [cytosol] → H+ [cytosol] + Novobiocin [extracellular space]
   Genes: acrA [b0463] and tolC [b3035] and acrD [b2470]

278. Novobiocin transport via TolC system
   H+ [periplasm] + Novobiocin [periplasm] + 3.64019 prot_P31224 [cytosol] + 2.70494 prot_P0AE06 [cytosol] + 1.72247 prot_P02930 [cytosol] → H+ [cytosol] + Novobiocin [extracellular space]
   Genes: acrA [b0463] and tolC [b3035] and acrB [b0462]

279. 5'-nucleotidase (XMP), EC 3.1.3.5
   H2O [periplasm] + Xanthosine 5'-phosphate [periplasm] + 0.00957875 prot_P0AE22 [cytosol] → Phosphate [periplasm] + Xanthosine [periplasm]
   Genes: aphA [b4055]

280. 5'-nucleotidase (XMP), EC 3.1.3.5
   H2O [periplasm] + Xanthosine 5'-phosphate [periplasm] + 0.0223191 prot_P07024 [cytosol] → Phosphate [periplasm] + Xanthosine [periplasm]
   Genes: ushA [b0480]

281. 5'-nucleotidase (IMP), EC 3.1.3.5, 3.1.3.99
   H2O [periplasm] + IMP [periplasm] + 0.0223191 prot_P07024 [cytosol] → Inosine [periplasm] + Phosphate [periplasm]
   Genes: ushA [b0480]

282. Inosine transport in via proton symport (periplasm)
   H+ [periplasm] + Inosine [periplasm] + 0.495609 prot_P0AFF4 [cytosol] → H+ [cytosol] + Inosine [cytosol]
   Genes: nupG [b2964]

283. Inosine transport in via proton symport (periplasm)
   H+ [periplasm] + Inosine [periplasm] + 0.492949 prot_P45562 [cytosol] → H+ [cytosol] + Inosine [cytosol]
   Genes: xapB [b2406]

284. Inosine transport in via proton symport (periplasm)
   H+ [periplasm] + Inosine [periplasm] + 0.464487 prot_P0AFF2 [cytosol] → H+ [cytosol] + Inosine [cytosol]
   Genes: nupC [b2393]

285. 5'-nucleotidase (IMP), EC 3.1.3.5, 3.1.3.99
   H2O [periplasm] + IMP [periplasm] + 0.00957875 prot_P0AE22 [cytosol] → Inosine [periplasm] + Phosphate [periplasm]
   Genes: aphA [b4055]

286. 5'-nucleotidase (dIMP) (periplasm)
   DIMP [periplasm] + H2O [periplasm] + 0.0113241 prot_P07024 [cytosol] → Deoxyinosine [periplasm] + Phosphate [periplasm]
   Genes: ushA [b0480]

287. 5'-nucleotidase (dIMP) (periplasm)
   DIMP [periplasm] + H2O [periplasm] + 0.0717932 prot_P0AE22 [cytosol] → Deoxyinosine [periplasm] + Phosphate [periplasm]
   Genes: aphA [b4055]

288. 5'-nucleotidase (dUMP), EC 3.1.3.5, 3.1.3.89
   DUMP [periplasm] + H2O [periplasm] + 0.0223191 prot_P07024 [cytosol] → Deoxyuridine [periplasm] + Phosphate [periplasm]
   Genes: ushA [b0480]

289. Deoxyuridine transport in via proton symport (periplasm)
   Deoxyuridine [periplasm] + H+ [periplasm] + 0.464487 prot_P0AFF2 [cytosol] → Deoxyuridine [cytosol] + H+ [cytosol]
   Genes: nupC [b2393]

290. Deoxyuridine transport in via proton symport (periplasm)
   Deoxyuridine [periplasm] + H+ [periplasm] + 0.495609 prot_P0AFF4 [cytosol] → Deoxyuridine [cytosol] + H+ [cytosol]
   Genes: nupG [b2964]

291. 5'-nucleotidase (dUMP), EC 3.1.3.5, 3.1.3.89
   DUMP [periplasm] + H2O [periplasm] + 0.30213 prot_P0AE22 [cytosol] → Deoxyuridine [periplasm] + Phosphate [periplasm]
   Genes: aphA [b4055]

292. 5'-nucleotidase (UMP), EC 3.1.3.5
   H2O [periplasm] + UMP [periplasm] + 0.00957875 prot_P0AE22 [cytosol] → Phosphate [periplasm] + Uridine [periplasm]
   Genes: aphA [b4055]

293. 5'-nucleotidase (UMP), EC 3.1.3.5
   H2O [periplasm] + UMP [periplasm] + 0.0223191 prot_P07024 [cytosol] → Phosphate [periplasm] + Uridine [periplasm]
   Genes: ushA [b0480]

294. 5'-nucleotidase (UMP), EC 3.1.3.5
   H2O [periplasm] + UMP [periplasm] + 0.0181414 prot_P00634 [cytosol] → Phosphate [periplasm] + Uridine [periplasm]
   Genes: phoA [b0383]

295. 5'-nucleotidase (dCMP), EC 3.1.3.5, 3.1.3.89
   DCMP [periplasm] + H2O [periplasm] + 0.0223191 prot_P07024 [cytosol] → Deoxycytidine [periplasm] + Phosphate [periplasm]
   Genes: ushA [b0480]

296. Deoxycytidine transport in via proton symport (periplasm)
   Deoxycytidine [periplasm] + H+ [periplasm] + 0.464487 prot_P0AFF2 [cytosol] → Deoxycytidine [cytosol] + H+ [cytosol]
   Genes: nupC [b2393]

297. Deoxycytidine transport in via proton symport (periplasm)
   Deoxycytidine [periplasm] + H+ [periplasm] + 0.495609 prot_P0AFF4 [cytosol] → Deoxycytidine [cytosol] + H+ [cytosol]
   Genes: nupG [b2964]

298. 5'-nucleotidase (dCMP), EC 3.1.3.5, 3.1.3.89
   DCMP [periplasm] + H2O [periplasm] + 0.219731 prot_P0AE22 [cytosol] → Deoxycytidine [periplasm] + Phosphate [periplasm]
   Genes: aphA [b4055]

299. 5'-nucleotidase (CMP), EC 3.1.3.5, 3.1.3.91
   CMP [periplasm] + H2O [periplasm] + 0.0223191 prot_P07024 [cytosol] → Cytidine [periplasm] + Phosphate [periplasm]
   Genes: ushA [b0480]

300. 5'-nucleotidase (CMP), EC 3.1.3.5, 3.1.3.91
   CMP [periplasm] + H2O [periplasm] + 0.278889 prot_P0AE22 [cytosol] → Cytidine [periplasm] + Phosphate [periplasm]
   Genes: aphA [b4055]

301. 5'-nucleotidase (CMP), EC 3.1.3.5, 3.1.3.91
   CMP [periplasm] + H2O [periplasm] + 0.0181414 prot_P00634 [cytosol] → Cytidine [periplasm] + Phosphate [periplasm]
   Genes: phoA [b0383]

302. 5'-nucleotidase (dTMP), EC 3.1.3.35, 3.1.3.89, 3.1.3.5
   DTMP [periplasm] + H2O [periplasm] + 0.00957875 prot_P0AE22 [cytosol] → Phosphate [periplasm] + Thymidine [periplasm]
   Genes: aphA [b4055]

303. Thymidine transport in via proton symport (periplasm)
   H+ [periplasm] + Thymidine [periplasm] + 0.495609 prot_P0AFF4 [cytosol] → H+ [cytosol] + Thymidine [cytosol]
   Genes: nupG [b2964]

304. Thymidine transport in via proton symport (periplasm)
   H+ [periplasm] + Thymidine [periplasm] + 0.464487 prot_P0AFF2 [cytosol] → H+ [cytosol] + Thymidine [cytosol]
   Genes: nupC [b2393]

305. 5'-nucleotidase (dTMP), EC 3.1.3.35, 3.1.3.89, 3.1.3.5
   DTMP [periplasm] + H2O [periplasm] + 0.0223191 prot_P07024 [cytosol] → Phosphate [periplasm] + Thymidine [periplasm]
   Genes: ushA [b0480]

306. 5'-nucleotidase (dAMP), EC 3.1.3.5, 3.1.3.89
   DAMP [periplasm] + H2O [periplasm] + 0.0223191 prot_P07024 [cytosol] → Deoxyadenosine [periplasm] + Phosphate [periplasm]
   Genes: ushA [b0480]

307. Deoxyadenosine transport in via proton symport (periplasm)
   Deoxyadenosine [periplasm] + H+ [periplasm] + 0.464487 prot_P0AFF2 [cytosol] → Deoxyadenosine [cytosol] + H+ [cytosol]
   Genes: nupC [b2393]

308. Deoxyadenosine transport in via proton symport (periplasm)
   Deoxyadenosine [periplasm] + H+ [periplasm] + 0.495609 prot_P0AFF4 [cytosol] → Deoxyadenosine [cytosol] + H+ [cytosol]
   Genes: nupG [b2964]

309. 5'-nucleotidase (dAMP), EC 3.1.3.5, 3.1.3.89
   DAMP [periplasm] + H2O [periplasm] + 0.380061 prot_P0AE22 [cytosol] → Deoxyadenosine [periplasm] + Phosphate [periplasm]
   Genes: aphA [b4055]

310. 5'-nucleotidase (AMP), EC 3.1.3.5
   AMP [periplasm] + H2O [periplasm] + 0.0796464 prot_P07024 [cytosol] → Adenosine [periplasm] + Phosphate [periplasm]
   Genes: ushA [b0480]

311. 5'-nucleotidase (AMP), EC 3.1.3.5
   AMP [periplasm] + H2O [periplasm] + 0.111556 prot_P0AE22 [cytosol] → Adenosine [periplasm] + Phosphate [periplasm]
   Genes: aphA [b4055]

312. 5'-nucleotidase (AMP), EC 3.1.3.5
   AMP [periplasm] + H2O [periplasm] + 0.0181414 prot_P00634 [cytosol] → Adenosine [periplasm] + Phosphate [periplasm]
   Genes: phoA [b0383]

313. 5'-nucleotidase (dGMP), EC 3.1.3.5, 3.1.3.89
   DGMP [periplasm] + H2O [periplasm] + 0.00957875 prot_P0AE22 [cytosol] → Deoxyguanosine [periplasm] + Phosphate [periplasm]
   Genes: aphA [b4055]

314. 5'-nucleotidase (dGMP), EC 3.1.3.5, 3.1.3.89
   DGMP [periplasm] + H2O [periplasm] + 0.0223191 prot_P07024 [cytosol] → Deoxyguanosine [periplasm] + Phosphate [periplasm]
   Genes: ushA [b0480]

315. 5'-nucleotidase (GMP), EC 3.1.3.5
   GMP [periplasm] + H2O [periplasm] + 0.0223191 prot_P07024 [cytosol] → Guanosine [periplasm] + Phosphate [periplasm]
   Genes: ushA [b0480]

316. 5'-nucleotidase (GMP), EC 3.1.3.5
   GMP [periplasm] + H2O [periplasm] + 0.118871 prot_P0AE22 [cytosol] → Guanosine [periplasm] + Phosphate [periplasm]
   Genes: aphA [b4055]

317. 5'-nucleotidase (GMP), EC 3.1.3.5
   GMP [periplasm] + H2O [periplasm] + 0.0181414 prot_P00634 [cytosol] → Guanosine [periplasm] + Phosphate [periplasm]
   Genes: phoA [b0383]

318. Phosphatidylglycerol phosphate phosphatase (periplasm, n-C14:0), EC 3.1.3.27
   H2O [periplasm] + Phosphatidylglycerophosphate (didodecanoyl, n-C12:0) [periplasm] + 0.224745 prot_P18200 [cytosol] → Phosphatidylglycerol (didodecanoyl, n-C12:0) [periplasm] + Phosphate [periplasm]
   Genes: pgpA [b0418]

319. Phosphatidylglycerol phosphate phosphatase (periplasm, n-C14:0), EC 3.1.3.27
   H2O [periplasm] + Phosphatidylglycerophosphate (didodecanoyl, n-C12:0) [periplasm] + 0.335891 prot_P0A924 [cytosol] → Phosphatidylglycerol (didodecanoyl, n-C12:0) [periplasm] + Phosphate [periplasm]
   Genes: pgpB [b1278]

320. Phosphatidylglycerol phosphate phosphatase (periplasm, n-C14:0)
   H2O [periplasm] + Phosphatidylglycerophosphate (ditetradecanoyl, n-C14:0) [periplasm] + 0.224745 prot_P18200 [cytosol] → Phosphatidylglycerol (ditetradecanoyl, n-C14:0) [periplasm] + Phosphate [periplasm]
   Genes: pgpA [b0418]

321. Phosphatidylglycerol phosphate phosphatase (periplasm, n-C14:0)
   H2O [periplasm] + Phosphatidylglycerophosphate (ditetradecanoyl, n-C14:0) [periplasm] + 0.406662 prot_P0A924 [cytosol] → Phosphatidylglycerol (ditetradecanoyl, n-C14:0) [periplasm] + Phosphate [periplasm]
   Genes: pgpB [b1278]

322. Phosphatidylglycerol phosphate phosphatase (periplasm, n-C14:1)
   H2O [periplasm] + Phosphatidylglycerophosphate (ditetradec-7-enoyl, n-C14:1) [periplasm] + 0.224745 prot_P18200 [cytosol] → Phosphatidylglycerol (ditetradec-7-enoyl, n-C14:1) [periplasm] + Phosphate [periplasm]
   Genes: pgpA [b0418]

323. Phosphatidylglycerol phosphate phosphatase (periplasm, n-C14:1)
   H2O [periplasm] + Phosphatidylglycerophosphate (ditetradec-7-enoyl, n-C14:1) [periplasm] + 0.341424 prot_P0A924 [cytosol] → Phosphatidylglycerol (ditetradec-7-enoyl, n-C14:1) [periplasm] + Phosphate [periplasm]
   Genes: pgpB [b1278]

324. Phosphatidylglycerol phosphate phosphatase (periplasm, n-C16:0), EC 3.1.3.27
   H2O [periplasm] + Phosphatidylglycerophosphate (dihexadecanoyl, n-C16:0) [periplasm] + 0.224745 prot_P18200 [cytosol] → Phosphatidylglycerol (dihexadecanoyl, n-C16:0) [periplasm] + Phosphate [periplasm]
   Genes: pgpA [b0418]

325. Phosphatidylglycerol phosphate phosphatase (periplasm, n-C16:0), EC 3.1.3.27
   H2O [periplasm] + Phosphatidylglycerophosphate (dihexadecanoyl, n-C16:0) [periplasm] + 0.335891 prot_P0A924 [cytosol] → Phosphatidylglycerol (dihexadecanoyl, n-C16:0) [periplasm] + Phosphate [periplasm]
   Genes: pgpB [b1278]

326. Phosphatidylglycerol phosphate phosphatase (periplasm, n-C16:1), EC 3.1.3.27
   H2O [periplasm] + Phosphatidylglycerophosphate (dihexadec-9-enoyl, n-C16:1) [periplasm] + 0.224745 prot_P18200 [cytosol] → Phosphatidylglycerol (dihexadec-9-enoyl, n-C16:1) [periplasm] + Phosphate [periplasm]
   Genes: pgpA [b0418]

327. Phosphatidylglycerol phosphate phosphatase (periplasm, n-C16:1), EC 3.1.3.27
   H2O [periplasm] + Phosphatidylglycerophosphate (dihexadec-9-enoyl, n-C16:1) [periplasm] + 0.335891 prot_P0A924 [cytosol] → Phosphatidylglycerol (dihexadec-9-enoyl, n-C16:1) [periplasm] + Phosphate [periplasm]
   Genes: pgpB [b1278]

328. Phosphatidylglycerol phosphate phosphatase (periplasm, n-C18:0), EC 3.1.3.27
   H2O [periplasm] + Phosphatidylglycerophosphate (dioctadecanoyl, n-C18:0) [periplasm] + 0.224745 prot_P18200 [cytosol] → Phosphatidylglycerol (dioctadecanoyl, n-C18:0) [periplasm] + Phosphate [periplasm]
   Genes: pgpA [b0418]

329. Phosphatidylglycerol phosphate phosphatase (periplasm, n-C18:0), EC 3.1.3.27
   H2O [periplasm] + Phosphatidylglycerophosphate (dioctadecanoyl, n-C18:0) [periplasm] + 0.335891 prot_P0A924 [cytosol] → Phosphatidylglycerol (dioctadecanoyl, n-C18:0) [periplasm] + Phosphate [periplasm]
   Genes: pgpB [b1278]

330. Phosphatidylglycerol phosphate phosphatase (periplasm, n-C18:1), EC 3.1.3.27
   H2O [periplasm] + Phosphatidylglycerophosphate (dioctadec-11-enoyl, n-C18:1) [periplasm] + 0.224745 prot_P18200 [cytosol] → Phosphatidylglycerol (dioctadec-11-enoyl, n-C18:1) [periplasm] + Phosphate [periplasm]
   Genes: pgpA [b0418]

331. Phosphatidylglycerol phosphate phosphatase (periplasm, n-C18:1), EC 3.1.3.27
   H2O [periplasm] + Phosphatidylglycerophosphate (dioctadec-11-enoyl, n-C18:1) [periplasm] + 0.335891 prot_P0A924 [cytosol] → Phosphatidylglycerol (dioctadec-11-enoyl, n-C18:1) [periplasm] + Phosphate [periplasm]
   Genes: pgpB [b1278]

332. Phosphate reversible transport via symport (periplasm)
   H+ [periplasm] + Phosphate [periplasm] + 0.570395 prot_P0AFJ7 [cytosol] → H+ [cytosol] + Phosphate [cytosol]
   Genes: pitA [b3493]

333. Phosphate reversible transport via symport (periplasm)
   H+ [periplasm] + Phosphate [periplasm] + 0.574882 prot_P43676 [cytosol] → H+ [cytosol] + Phosphate [cytosol]
   Genes: pitB [b2987]

334. Phosphonate hydrogenase (periplasm)
   H2O [periplasm] + Phosphonate [periplasm] + 0.0363308 prot_P00634 [cytosol] → Hydrogen [periplasm] + Phosphate [periplasm]
   Genes: phoA [b0383]

335. Phospho-L-serine phosphatase (periplasmic), EC 3.1.3.3
   H2O [periplasm] + O-Phospho-L-serine [periplasm] + 39.8413 prot_P0AE22 [cytosol] → Phosphate [periplasm] + L-Serine [periplasm]
   Genes: aphA [b4055]

336. L-serine reversible transport via proton symport (periplasm)
   H+ [periplasm] + L-Serine [periplasm] + 0.501132 prot_P0AAD6 [cytosol] → H+ [cytosol] + L-Serine [cytosol]
   Genes: sdaC [b2796]

337. L-serine reversible transport via proton symport (periplasm)
   H+ [periplasm] + L-Serine [periplasm] + 0.522212 prot_P0AAD8 [cytosol] → H+ [cytosol] + L-Serine [cytosol]
   Genes: tdcC [b3116]

338. Phospho-L-serine phosphatase (periplasmic), EC 3.1.3.3
   H2O [periplasm] + O-Phospho-L-serine [periplasm] + 75.4563 prot_P00634 [cytosol] → Phosphate [periplasm] + L-Serine [periplasm]
   Genes: phoA [b0383]

339. Phospho-L-threonine phosphatase (periplasmic)
   H2O [periplasm] + L-Threonine O-3-phosphate [periplasm] + 0.0717932 prot_P0AE22 [cytosol] → Phosphate [periplasm] + L-Threonine [periplasm]
   Genes: aphA [b4055]

340. Phospho-L-threonine phosphatase (periplasmic)
   H2O [periplasm] + L-Threonine O-3-phosphate [periplasm] + 0.0363308 prot_P00634 [cytosol] → Phosphate [periplasm] + L-Threonine [periplasm]
   Genes: phoA [b0383]

341. Putrescine transport in via proton symport
   H+ [periplasm] + Putrescine [periplasm] + 0.496741 prot_P0AAF1 [cytosol] → H+ [cytosol] + Putrescine [cytosol]
   Genes: potE [b0692]

342. Putrescine transport in via proton symport
   H+ [periplasm] + Putrescine [periplasm] + 0.543301 prot_P76037 [cytosol] → H+ [cytosol] + Putrescine [cytosol]
   Genes: puuP [b1296]

Subsystem: Transport